# Cardiolipin Biosynthesis CL(14:0/22:5(7Z,10Z,13Z,16Z,19Z)/18:1(9Z)/18:1(9Z)) (SMP0661714)

Organism: Rattus norvegicus
Category: Metabolite Pathway / Metabolic
Propagated by homology from SMP0221196

## Summary
Cardiolipin (CL) is an important component of the inner mitochondrial membrane where it constitutes about 20% of the total lipid composition. It is essential for the optimal function of numerous enzymes that are involved in mitochondrial energy metabolism (Wikipedia). Cardiolipin biosynthesis occurs mainly in the mitochondria, but there also exists an alternative synthesis route for CDP-diacylglycerol that takes place in the endoplasmic reticulum. This second route may supplement this pathway. All membrane-localized enzymes are coloured dark green in the image. First, dihydroxyacetone phosphate (or glycerone phosphate) from glycolysis is used by the cytosolic enzyme glycerol-3-phosphate dehydrogenase [NAD(+)] to synthesize sn-glycerol 3-phosphate. Second, the mitochondrial outer membrane enzyme glycerol-3-phosphate acyltransferase esterifies an acyl-group to the sn-1 position of sn-glycerol 3-phosphate to form 1-acyl-sn-glycerol 3-phosphate (lysophosphatidic acid or LPA). Third, the enzyme 1-acyl-sn-glycerol-3-phosphate acyltransferase converts LPA into phosphatidic acid (PA or 1,2-diacyl-sn-glycerol 3-phosphate) by esterifying an acyl-group to the sn-2 position of the glycerol backbone. PA is then transferred to the inner mitochondrial membrane to continue cardiolipin synthesis. Fourth, magnesium-dependent phosphatidate cytidylyltransferase catalyzes the conversion of PA into CDP-diacylglycerol. Fifth, CDP-diacylglycerol--glycerol-3-phosphate 3-phosphatidyltransferase synthesizes phosphatidylglycerophosphate (PGP). Sixth, phosphatidylglycerophosphatase and protein-tyrosine phosphatase dephosphorylates PGP to form phosphatidylglycerol (PG). Last, cardiolipin synthase catalyzes the synthesis of cardiolipin by transferring a phosphatidyl group from a second CDP-diacylglycerol to PG. It requires a divalent metal cation cofactor.

## References
PMID 15057822, PMID 22673903, PMID 15489334, PMID 15632090